Valine, leucine and isoleucine biosynthesis in Blautia obeum (metagenomic species pangenome msp_0436)
Subsystem of Gut microbiome atlas model msp_0436, a genome-scale metabolic model of Blautia obeum (metagenomic species pangenome msp_0436). It holds 13 reactions.
The model file names no subsystems; reactions are grouped by the subsystem or pathway that their identifiers have in BiGG, VMH, KEGG or MetaCyc, so a group may be only a fragment of its pathway.

1. rxn00735, EC 1.1.1.85
   NADH + CO2 + 2-Oxobutyrate <=> NAD + D-erythro-3-Methylmalate  (cytosol)

2. rxn02751
   H2O + Citraconate <=> D-erythro-3-Methylmalate  (cytosol)

3. L-Valine:pyruvate aminotransferase, EC 2.6.1.66
   Pyruvate + L-Valine <=> L-Alanine + 3-Methyl-2-oxobutanoate  (cytosol)

4. 3-Carboxy-3-hydroxy-4-methylpentanoate 3-methyl-2-oxobutanoate-lyase, EC 2.3.3.13, 4.1.3.12
   H2O + Acetyl-CoA + 3-Methyl-2-oxobutanoate => CoA + H+ + 2-Isopropylmalate  (cytosol)

5. 2-Isopropylmalate hydro-lyase, EC 4.2.1.33
   2-Isopropylmalate <=> H2O + 2-Isopropylmaleate  (cytosol)

6. 3-Isopropylmalate hydro-lyase, EC 4.2.1.33
   3-Isopropylmalate <=> H2O + 2-Isopropylmaleate  (cytosol)

7. (R)-2-Methylmalate hydro-lyase, EC 4.2.1.35
   D-Citramalate <=> H2O + Citraconate  (cytosol)

8. 3-Isopropylmalate:NAD+ oxidoreductase, EC 1.1.1.85
   NAD + 3-Isopropylmalate <=> NADH + H+ + 2-isopropyl-3-oxosuccinate  (cytosol)

9. (R)-2,3-Dihydroxy-3-methylbutanoate:NADP+ oxidoreductase, EC 1.1.1.86
   NADPH + H+ + 2-Oxo-3-hydroxyisovalerate => NADP + 2,3-Dihydroxy-isovalerate  (cytosol)

10. 2-aceto-2-hydroxybutanoate synthase, EC 4.1.3.18
   Pyruvate + H+ + 2-Oxobutyrate => CO2 + 2-Aceto-2-hydroxybutanoate  (cytosol)

11. (S)-2-Aceto-2-hydroxybutanoate:NADP+ oxidoreductase (isomerizing), EC 1.1.1.86, 5.4.99.3
   2-Aceto-2-hydroxybutanoate <=> (R)-3-Hydroxy-3-methyl-2-oxopentanoate  (cytosol)

12. (R)-2,3-Dihydroxy-3-methylpentanoate:NADP+ oxidoreductase, EC 1.1.1.86
   NADPH + H+ + (R)-3-Hydroxy-3-methyl-2-oxopentanoate => NADP + 2,3-Dihydroxy-3-methylvalerate  (cytosol)

13. (R)-2,3-Dihydroxy-3-methylpentanoate hydro-lyase, EC 4.2.1.9
   2,3-Dihydroxy-3-methylvalerate => H2O + 3MOP  (cytosol)